Purine catabolism in Helicobacter pylori HP260BFii
Subsystem of AGORA2 Helicobacter pylori HP260BFii, a genome-scale metabolic model of Helicobacter pylori HP260BFii, version 2.01. It holds 11 reactions and 8 genes.
Reactions are grouped by the subsystem they have in other AGORA2 strains.

1. 5-Hydroxyisourate amidohydrolase
   5-Hydroxyisourate + Water <=> 5-Hydroxy-2-oxo-4-ureido-2,5-dihydro-1H-imidazole-5-carboxylate + proton  (cytoplasm)
   Genes: HMPREF1451_RS05805 or HMPREF1451_RS09190 or WP_001954931.1

2. 5-Nucleotidase (IMP), EC 3.1.3.5, 3.1.3.99
   Water + IMP => Inosine + hydrogenphosphate  (cytoplasm)
   Genes: WP_001954536.1
   Rhea 27721; KEGG R01126; MetaNetX MNXR102030

3. Purine-Nucleoside Phosphorylase (Inosine), EC 2.4.2.1, 2.4.2.15
   Inosine + hydrogenphosphate <=> Hypoxanthine + alpha-D-Ribose 1-phosphate  (cytoplasm)
   Genes: HMPREF1451_RS05175 or WP_001955325.1
   Rhea 27649; KEGG R01863; MetaNetX MNXR103347

4. Purine-Nucleoside Phosphorylase (Deoxyinosine), EC 2.4.2.1, 2.4.2.4
   Deoxyinosine + hydrogenphosphate <=> 2-Deoxy-D-ribose 1-phosphate + Hypoxanthine  (cytoplasm)
   Genes: HMPREF1451_RS05175 or WP_001955325.1
   Rhea 27753; KEGG R02748; MetaNetX MNXR103348

5. Purine-Nucleoside Phosphorylase (Deoxyadenosine), EC 2.4.2.1
   2-deoxyadenosine + hydrogenphosphate <=> 2-Deoxy-D-ribose 1-phosphate + Adenine  (cytoplasm)
   Genes: HMPREF1451_RS05175 or WP_001955325.1
   Rhea 27745; KEGG R02557; MetaNetX MNXR103344

6. Purine-Nucleoside Phosphorylase (Deoxyguanosine), EC 2.4.2.1, 2.4.2.4
   Deoxyguanosine + hydrogenphosphate <=> 2-Deoxy-D-ribose 1-phosphate + Guanine  (cytoplasm)
   Genes: HMPREF1451_RS05175 or WP_001955325.1
   Rhea 27741; KEGG R01969; MetaNetX MNXR103346

7. Purine-Nucleoside Phosphorylase (Guanosine), EC 2.4.2.1, 2.4.2.15
   Guanosine + hydrogenphosphate <=> Guanine + alpha-D-Ribose 1-phosphate  (cytoplasm)
   Genes: HMPREF1451_RS05175 or WP_001955325.1
   Rhea 13236; KEGG R02147; MetaNetX MNXR103345

8. Purine nucleoside:orthophosphate ribosyltransferase
   Nebularine + hydrogenphosphate <=> Purine + alpha-D-Ribose 1-phosphate  (cytoplasm)
   Genes: WP_001955325.1

9. 5-Ureido-4-imidazole carboxylate hydrolase
   5-Ureido-4-imidazole carboxylate + Water + 2 proton <=> 4-Amino-5-imidazolecarboxylic acid + Carbon dioxide + Ammonium  (cytoplasm)
   Genes: HMPREF1451_RS07105

10. Ureidoglycine aminohydrolase, EC 3.5.3.26
   Water + Ureidoglycine <=> Ammonium + (-)-Ureidoglycolate  (cytoplasm)
   Genes: HMPREF1451_RS07105
   MetaNetX MNXR84385

11. Xanthine phosphoribosyltransferase, reversible, EC 2.4.2.22, 2.4.2.8
   Diphosphate + Xanthosine 5-phosphate <=> 5-Phospho-alpha-D-ribose 1-diphosphate + Xanthine  (cytoplasm)
   Genes: HMPREF1451_RS06170
   MetaNetX MNXR70076

Genes: HMPREF1451_RS05805, HMPREF1451_RS09190, WP_001954931.1, WP_001954536.1, WP_001955325.1, HMPREF1451_RS05175, HMPREF1451_RS07105, HMPREF1451_RS06170